EMBL GEMs Clostridium disporicum 2789STDY5834856: Lipids
Organism: Clostridium disporicum 2789STDY5834856
4 reactions and 1 gene.
The model file names no subsystems; reactions are grouped by the subsystem or pathway that their identifiers have in BiGG, VMH, KEGG or MetaCyc, so a group may be only a fragment of its pathway.

1. Acetyl CoA C acyltransferase  decanoyl CoA (ACACT5r_1), EC 2.3.1.16
   Acetyl-CoA + Decanoyl CoA <=> 3-Oxododecanoyl-CoA + Coenzyme A  (cytosol)

2. Acetyl CoA C acyltransferase  dodecanoyl CoA (ACACT6r_1)
   Acetyl-CoA + Dodecanoyl CoA n C120CoA <=> 3-Oxotetradecanoyl-CoA + Coenzyme A  (cytosol)

3. Acyl CoA dehydrogenase  decanoyl CoA (ACOAD4_1), EC 1.1.1, 1.3.99.3
   Nicotinamide adenine dinucleotide + Decanoyl CoA <=> Trans-Dec-2-enoyl-CoA + H+ + Nicotinamide adenine dinucleotide - reduced  (cytosol)
   Genes: WP_055266601.1

4. Acyl CoA dehydrogenase  dodecanoyl CoA (ACOAD5_1)
   Nicotinamide adenine dinucleotide + Dodecanoyl CoA n C120CoA <=> H+ + Nicotinamide adenine dinucleotide - reduced + Trans Dodec 2 enoyl CoA  (cytosol)
   Genes: WP_055266601.1